EMBL GEMs Ruminococcus albus 7 DSM 20455: Histidine metabolism
Organism: Ruminococcus albus 7 DSM 20455
10 reactions and 12 genes.
The model file names no subsystems; reactions are grouped by the subsystem or pathway that their identifiers have in BiGG, VMH, KEGG or MetaCyc, so a group may be only a fragment of its pathway.

reaction | equation | compartment | EC | gene rule | PMID
PRPPS: Phosphoribosylpyrophosphate synthetase | ATP + Alpha-D-Ribose 5-phosphate <-> AMP + H+ + 5-Phospho-alpha-D-ribose 1-diphosphate | cytosol | 2.7.6.1 | WP_013499234.1 or WP_085977454.1 | -
ATPPRT: ATP phosphoribosyltransferase | ATP + 5-Phospho-alpha-D-ribose 1-diphosphate -> Diphosphate + 1-(5-Phosphoribosyl)-ATP | cytosol | 2.4.2.17 | WP_013498764.1 | -
PRATPP: Phosphoribosyl-ATP pyrophosphatase | H2O + 1-(5-Phosphoribosyl)-ATP -> H+ + Diphosphate + 1-(5-Phosphoribosyl)-AMP | cytosol | 3.6.1.31 | WP_013498752.1 or WP_013498753.1 | -
PRAMPC: Phosphoribosyl-AMP cyclohydrolase | H2O + 1-(5-Phosphoribosyl)-AMP -> 1-(5-Phosphoribosyl)-5-[(5-phosphoribosylamino)methylideneamino]imidazole-4-carboxamide | cytosol | 3.5.4.19 | WP_013498753.1 | -
PRMICI: 1-(5-phosphoribosyl)-5-[(5-phosphoribosylamino)methylideneamino)imidazole-4-carboxamide isomerase | 1-(5-Phosphoribosyl)-5-[(5-phosphoribosylamino)methylideneamino]imidazole-4-carboxamide <-> 5-[(5-phospho-1-deoxyribulos-1-ylamino)methylideneamino]-1-(5-phosphoribosyl)imidazole-4-carboxamide | cytosol | 5.3.1.16 | WP_013499682.1 | -
IG3PS: Imidazole-glycerol-3-phosphate synthase | L-Glutamine + 5-[(5-phospho-1-deoxyribulos-1-ylamino)methylideneamino]-1-(5-phosphoribosyl)imidazole-4-carboxamide -> 5-Amino-1-(5-Phospho-D-ribosyl)imidazole-4-carboxamide + D-erythro-1-(Imidazol-4-yl)glycerol 3-phosphate + L-Glutamate + H+ | cytosol | 4.1.3.- | WP_013498757.1 or (WP_013498757.1 and WP_013498760.1) | -
IGPDH: Imidazoleglycerol-phosphate dehydratase | D-erythro-1-(Imidazol-4-yl)glycerol 3-phosphate -> H2O + 3-(Imidazol-4-yl)-2-oxopropyl phosphate | cytosol | 4.2.1.19 | WP_013498761.1 | -
HSTPT: Histidinol-phosphate transaminase | L-Glutamate + 3-(Imidazol-4-yl)-2-oxopropyl phosphate -> 2-Oxoglutarate + L-Histidinol phosphate | cytosol | 2.6.1.9 | WP_013496973.1 | -
HISTP: Histidinol-phosphatase | H2O + L-Histidinol phosphate -> L-Histidinol + Phosphate | cytosol | 3.1.3.15 | WP_013498321.1 or WP_013498761.1 | -
HISTD: Histidinol dehydrogenase | H2O + L-Histidinol + 2 NAD+ -> 3 H+ + L-Histidine + 2 NADH | cytosol | 1.1.1.23 | WP_028504293.1 | -